Alternate Carbon and Nitrogen source, Amines and Polyamines Metabolism in an organism or community that the file does not name
Subsystem of 946 (emmaatlls/git_repository_emma), a genome-scale metabolic model of an organism or community that the file does not name. It holds 22 reactions and 14 genes.
The model file names no subsystems; reactions are grouped by the subsystem or pathway that their identifiers have in BiGG, VMH, KEGG or MetaCyc, so a group may be only a fragment of its pathway.

1. Betaine-aldehyde dehydrogenase (BETALDHy), EC 1.2.1.8
   Betaine aldehyde + H2O + Nicotinamide adenine dinucleotide phosphate → Glycine betaine + 2 H+ + Nicotinamide adenine dinucleotide phosphate - reduced  (cytosol)
   Genes: DJGOON_00802

2. Creatinase (CREAT)
   Creatine cytosol + H2O → Sarcosine + Urea  (cytosol)

3. Sarcosine oxidase  tetrahydrofolate dependent (SARCOX2)
   O2 + Sarcosine + 5,6,7,8-Tetrahydrofolate → Glycine + Hydrogen peroxide + 5,10-Methylenetetrahydrofolate  (cytosol)
   Genes: DJGOON_00374 and DJGOON_03926

4. Carnitine 3 dehydrogenase (CRNDH)
   L-Carnitine + Nicotinamide adenine dinucleotide → 3 dehydrocarnitine + H+ + Nicotinamide adenine dinucleotide - reduced  (cytosol)
   Genes: DJGOON_01864

5. 3 oxoacid CoA transferase  Succinyl CoA dehydrocarnitine (OCOAT4)
   3 dehydrocarnitine + Succinyl-CoA → 3 dehydrocarnitine coenzyme A + Succinate  (cytosol)

6. Glycine betaine CoA C acetyltransferase (GLYBACT1r)
   Coenzyme A + 3 dehydrocarnitine coenzyme A ⇌ Acetyl-CoA + Glycine betaine coenzyme A  (cytosol)
   Genes: DJGOON_01081 or DJGOON_01097 or DJGOON_01213

7. Glycine betaine CoA thioesterase (GLYBCOAT)
   Glycine betaine coenzyme A + H2O → Coenzyme A + Glycine betaine + H+  (cytosol)

8. Creatinine iminohydrolase (CRTNIH)
   Creatinine + H2O + H+ → N Methylhydantoin + Ammonium  (cytosol)
   Genes: DJGOON_04374

9. N methylhydantoinase  ATP hydrolysing (NMTHDA)
   ATP + 2 H2O + N Methylhydantoin → N Carbamoylsarcosine + ADP + 2 H+ + Phosphate  (cytosol)
   Genes: DJGOON_02511 and DJGOON_02512

10. N carbamoylsarcosine amidohydrolase (CARBSARAH)
   N Carbamoylsarcosine + H2O + 2 H+ → CO2 + Ammonium + Sarcosine  (cytosol)
   Genes: DJGOON_06098

11. Putrescine Transaminase  pyruvate (PTRCTA2)
   Putrescine + Pyruvate → 4-Aminobutanal + L-Alanine  (cytosol)
   Genes: DJGOON_00386

12. Gamma glutamyl delta amino valeric acid hydrolase (GG15DAPAH)
   Gamma glutamyl gamma delta Aminovalerate acid + H2O → 5-Aminopentanoate + L-Glutamate  (cytosol)
   Genes: DJGOON_01697

13. Gamma glutamyl cadaverine synthase (GG15DAPS)
   1,5-Diaminopentane + ATP + L-Glutamate → ADP + Gamma glutamyl cadaverine synthase + H+ + Phosphate  (cytosol)

14. Gamma glutamyl cadaverine oxidase (GG15DAPO)
   Gamma glutamyl cadaverine synthase + H2O + O2 → Gamma glutamyl delta Aminopentanal + Hydrogen peroxide + Ammonium  (cytosol)
   Genes: DJGOON_03788

15. Gamma glutamyl delta aminovalerate dehydrogenase (GG15DAPDxr)
   Gamma glutamyl delta Aminopentanal + H2O + Nicotinamide adenine dinucleotide ⇌ Gamma glutamyl gamma delta Aminovalerate acid + 2 H+ + Nicotinamide adenine dinucleotide - reduced  (cytosol)
   Genes: DJGOON_00802

16. Gamma glutamyl diaminopropane synthase (GGDAPS)
   1 3 Diaminopropane + ATP + L-Glutamate → ADP + Gamma glutamyl diaminopropane + H+ + Phosphate  (cytosol)

17. Gamma glutamyl diaminopropane oxidase (GGDAPO)
   Gamma glutamyl diaminopropane + H2O + O2 → Gamma glutamyl beta Aminopropion aldehyde + Hydrogen peroxide + Ammonium  (cytosol)

18. Gamma glutamyl beta aminopropionate dehydrogenase (GGDAPDxr)
   Gamma glutamyl beta Aminopropion aldehyde + H2O + Nicotinamide adenine dinucleotide ⇌ Gamma glutamyl gamma beta Aminopropionate + 2 H+ + Nicotinamide adenine dinucleotide - reduced  (cytosol)
   Genes: DJGOON_00802

19. Gamma glutamyl beta aminopropionic acid hydrolase (GGDAPAH)
   Gamma glutamyl gamma beta Aminopropionate + H2O → Beta-Alanine + L-Glutamate  (cytosol)
   Genes: DJGOON_01697

20. Gamma glutamyl spermidine synthase (GGSPMDS)
   ATP + L-Glutamate + Spermidine → ADP + Gamma glutamyl spermidine + H+ + Phosphate  (cytosol)

21. Gamma glutamyl spermidine oxidase (GGSPMDO)
   Gamma glutamyl spermidine + H2O + O2 → 1 3 Diaminopropane + Gamma-glutamyl-gamma-butyraldehyde + Hydrogen peroxide  (cytosol)
   Genes: DJGOON_03788

22. Gamma glutamyl gamma aminobutyric acid dehydrogenase (GGGABADxr)
   Gamma-glutamyl-gamma-butyraldehyde + H2O + Nicotinamide adenine dinucleotide ⇌ Gamma-glutamyl-gamma aminobutyric acid + 2 H+ + Nicotinamide adenine dinucleotide - reduced  (cytosol)
   Genes: DJGOON_00802